Porphyrin and chlorophyll metabolism in Chlamydia trachomatis (strain L2c)
Subsystem of Path2Models BMID000000141482, a genome-scale metabolic model of Chlamydia trachomatis (strain L2c). It holds 13 reactions and 19 genes.
The model assigns no subsystems; reactions are grouped by the KEGG pathway of their KEGG reaction, so a group may be only a fragment of its pathway. Arrows are two-way because the pipeline did not curate directions.

reaction | equation | compartment | EC | gene rule | PMID
MNXR55401_i: protoheme ferro-lyase (protoporphyrin-forming) | 2 H(+) + heme b <-> Fe(2+) + Protoporphyrin | intracellular | 4.99.1.1 | CTL2C_946 or MetaCyc_GJU4_515_MONOMER | -
MNXR56673_i: protoporphyrinogen-IX:oxygen oxidoreductase | 3 hydrogen peroxide + Protoporphyrin <-> protoporphyrinogen(2-) + 3 dioxygen | intracellular | 1.3.3.4 | CTL2C_460 or MetaCyc_GJU4_790_MONOMER | -
MNXR1272_i: Coproporphyrinogen:oxygen oxidoreductase(decarboxylating) | 2 H(+) + dioxygen + coproporphyrinogen III(4-) <-> 2 CO(2) + 2 H2O + protoporphyrinogen(2-) | intracellular | 1.3.3.3 | CTL2C_672 or CTL2C_962 or MetaCyc_GJU4_791_MONOMER | -
MNXR1273_i: coproporphyrinogen-III:S-adenosyl-L-methionine oxidoreductase(decarboxylating) | 2 CO(2) + 2 5'-deoxyadenosine + protoporphyrinogen(2-) + 2 L-methionine zwitterion <-> 2 S-adenosyl-L-methionine + coproporphyrinogen III(4-) | intracellular | 1.3.99.22 | CTL2C_672 or CTL2C_962 or MetaCyc_GJU4_55_MONOMER | -
MNXR5288_i: Uroporphyrinogen-III carboxy-lyase | 4 H(+) + uroporphyrinogen III(8-) <-> 4 CO(2) + coproporphyrinogen III(4-) | intracellular | 4.1.1.37 | CTL2C_106 or MetaCyc_GJU4_792_MONOMER | -
MNXR5289_i: Uroporphyrinogen I carboxy-lyase | 4 H(+) + uroporphyrinogen I <-> 4 CO(2) + coproporphyrinogen I | intracellular | 4.1.1.37 | CTL2C_106 or MetaCyc_GJU4_792_MONOMER | -
MNXR61165_i: protoporphyrinogen IX:menaquinone oxidoreductase | Protoporphyrin + 3 Menaquinol <-> protoporphyrinogen(2-) + 3 Menaquinone | intracellular | 1.3.5.3 | CTL2C_460 | -
MNXR5287_i: Hydroxymethylbilane hydro-lyase(cyclizing) | H2O + uroporphyrinogen III(8-) <-> preuroporphyrinogen(8-) | intracellular | 4.2.1.75 | CTL2C_866 | -
MNXR2980_i: porphobilinogen:(4-[2-carboxyethyl]-3-[carboxymethyl]pyrrol-2-yl)methyltransferase (hydrolysing) | H2O + 4 porphobilinogen(1-) <-> 4 NH4(+) + preuroporphyrinogen(8-) | intracellular | 2.5.1.61, 4.2.1.24, 4.3.1.8 | CTL2C_406 | -
MNXR4380_i: 5-aminolevulinate hydro-lyase (adding 5-aminolevulinate and cyclizing; porphobilinogen-forming) | H(+) + 2 H2O + porphobilinogen(1-) <-> 2 5-aminolevulinate | intracellular | 4.2.1.24 | MetaCyc_GJU4_667_MONOMER | -
MNXR2422_i: (S)-4-Amino-5-oxopentanoate 4,5-aminomutase | 5-aminolevulinate <-> (S)-4-amino-5-oxopentanoic acid zwitterion | intracellular | 5.4.3.8 | CTL2C_803 or MetaCyc_GJU4_221_MONOMER | -
MNXR48203_i: L-glutamate-semialdehyde: NADP+ oxidoreductase(L-glutamyl-tRNA(Glu)-forming) | H(+) + NADPH + L-glutamyl-tRNA(Glu) <-> (S)-4-amino-5-oxopentanoic acid zwitterion + NADP(+) + tRNA(Glu) | intracellular | 1.2.1.70 | CTL2C_204 or MetaCyc_GJU4_699_MONOMER | -
MNXR48752_i: L-glutamate:tRNA(Glu) ligase (AMP-forming) | ATP + L-glutamate + tRNA(Glu) <-> diphosphate(3-) + AMP + L-glutamyl-tRNA(Glu) | intracellular | 6.1.1.17, 6.1.1.24 | CTL2C_52 or MetaCyc_GJU4_472_MONOMER | -

Genes: CTL2C_672, CTL2C_962, MetaCyc_GJU4_55_MONOMER, CTL2C_946, MetaCyc_GJU4_515_MONOMER, CTL2C_460, MetaCyc_GJU4_790_MONOMER, CTL2C_106, MetaCyc_GJU4_792_MONOMER, CTL2C_866, CTL2C_406, CTL2C_803, MetaCyc_GJU4_221_MONOMER, CTL2C_204, MetaCyc_GJU4_699_MONOMER, CTL2C_52, MetaCyc_GJU4_472_MONOMER, MetaCyc_GJU4_791_MONOMER, MetaCyc_GJU4_667_MONOMER